One subsystem of 1196176.3 (emmamglass/PATHGENN), a genome-scale metabolic model of Listeria monocytogenes serotype 1/2a str. 88-0478: 3 reactions and 5 genes.
The model file names no subsystems; reactions are grouped by the subsystem or pathway that their identifiers have in BiGG, VMH, KEGG or MetaCyc, so a group may be only a fragment of its pathway.
The model names genes by KEGG entries, such as lmo:lmo1634. These are probably homologs, not this organism's own genes.

reaction | equation | compartment | EC | gene rule | PMID
primary_alcohol:NAD+ oxidoreductase | 1-Alcohol + NAD <-> NADH + H+ + RCHO | cytosol | 1.1.1.1, 1.1.1.71 | lmo:lmo1634 or reh:H16_B1699 or btw:BF38_4662 | -
Acetyl-Coa C-Acyltransferase, Putative / 3-Ketoacyl-Coa Thiolase, Putative | 2 Acetyl-CoA <-> Acetoacetyl-CoA + CoA | cytosol | 2.3.1.9 | lmn:LM5578_1555 | -
Probable Enoyl-Coa Hydratase/Isomerase | Crotonyl-CoA + H2O <-> (S)-3-Hydroxybutyryl-CoA | cytosol | 4.2.1.-, 4.2.1.17, 4.2.1.55 | dex:HWD60_13890 | -

Genes: lmo:lmo1634, reh:H16_B1699, btw:BF38_4662, lmn:LM5578_1555, dex:HWD60_13890

Subsystem: Fatty Acid Degradation